Organism: Mus musculus
Category: Metabolic
Propagated by homology from PW033410

Summary:
A triglyceride (TG, triacylglycerol, TAG, or triacylglyceride) is an ester derived from glycerol and three fatty acids. Triglycerides are the main constituents of body fat in humans and other animals, as well as vegetable fat. They are also present in the blood to enable the bidirectional transference of adipose fat and blood glucose from the liver, and are a major component of human skin oils. (Wikipedia) De novo biosynthesis of triglycerides is also known as the phosphatidic acid pathway, and it is mainly associated with the liver and adipose tissue. All membrane-localized enzymes are coloured dark green in the image. First, dihydroxyacetone phosphate (or glycerone phosphate) from glycolysis is used by the cytosolic enzyme glycerol-3-phosphate dehydrogenase [NAD(+)] to synthesize sn-glycerol 3-phosphate. Second, the mitochondrial outer membrane enzyme glycerol-3-phosphate acyltransferase esterifies an acyl-group to the sn-1 position of sn-glycerol 3-phosphate to form 1-acyl-sn-glycerol 3-phosphate (lysophosphatidic acid or LPA). The next three steps are localized to the endoplasmic reticulum membrane. The enzyme 1-acyl-sn-glycerol-3-phosphate acyltransferase converts LPA into phosphatidic acid (1,2-diacyl-sn-glycerol 3-phosphate) by esterifying an acyl-group to the sn-2 position of the glycerol backbone. Next, magnesium-dependent phosphatidate phosphatase catalyzes the conversion of phosphatidic acid into diacylglycerol. Last, the enzyme diacylglycerol O-acyltransferase synthesizes triacylglycerol from diacylglycerol and a fatty acyl-CoA.

Metabolites:
Coenzyme A; DG(14:0/22:2(13Z,16Z)/0:0); Dihomo-γ-Linolenoyl-CoA; Dihydroxyacetone phosphate; Docosadienoyl-CoA; Glycerol 3-phosphate; Hydrogen Ion; LysoPA(14:0/0:0); NAD; NADH; PA(14:0/22:2(13Z,16Z)); Phosphate; Tetradecanoyl-CoA ; TG(14:0/22:2(13Z,16Z)/20:3(8Z,11Z,14Z)); Water

Pathway: De Novo Triacylglycerol Biosynthesis TG(14:0/22:2(13Z,16Z)/20:3(8Z,11Z,14Z)) (PW141632)